One subsystem of SRR9275362.asm1 (Gibbons-Lab/2021_microbiome_course_data), a genome-scale metabolic model of an organism or community that the file does not name: 10 reactions and 14 genes.
The model file names no subsystems; reactions are grouped by the subsystem or pathway that their identifiers have in BiGG, VMH, KEGG or MetaCyc, so a group may be only a fragment of its pathway.

- Acetate + ATP ⇌ Acetyl phosphate + ADP in the cytosol. Acetate kinase (EC 2.7.2.1, 2.7.2.15), encoded by k141_21_256 or k141_21_434. Rhea 11352, 11353; KEGG R00315; MetaNetX MNXR95269.
- Acetyl-CoA + Phosphate ⇌ Acetyl phosphate + Coenzyme A in the cytosol. Phosphotransacetylase (EC 2.3.1.8), encoded by k141_21_257. Rhea 19521, 19522; KEGG R00230; MetaNetX MNXR103319.
- Acetol cytosol + H+ + Nicotinamide adenine dinucleotide phosphate - reduced → (S)-Propane-1,2-diol + Nicotinamide adenine dinucleotide phosphate in the cytosol. Aldose reductase (acetol), encoded by k141_11_69 or k141_19_115 or k141_9_46. MetaNetX MNXR95789.
- L-Lactate ⇌ D-Lactate in the cytosol. Lactate racemase (EC 5.1.2.1), encoded by k141_19_69. Rhea 10960, 10961; KEGG R01450; MetaNetX MNXR101281.
- D-Lactate + Nicotinamide adenine dinucleotide ⇌ H+ + Nicotinamide adenine dinucleotide - reduced + Pyruvate in the cytosol. D-lactate dehydrogenase (EC 1.1.1.28), encoded by k141_11_81. Rhea 16369, 16370; KEGG R00704; MetaNetX MNXR101037.
- Coenzyme A + Pyruvate → Acetyl-CoA + Formate in the cytosol. Pyruvate formate lyase (EC 2.3.1.54), encoded by k141_20_12 or k141_20_13 or k141_30_26 or (k141_20_12 and k141_20_13). Rhea 11844, 11845; KEGG R00212; MetaNetX MNXR102514.
- Acetaldehyde + Coenzyme A + Nicotinamide adenine dinucleotide ⇌ Acetyl-CoA + H+ + Nicotinamide adenine dinucleotide - reduced in the cytosol. Acetaldehyde dehydrogenase (acetylating) (EC 1.2.1.10), encoded by k141_11_69. Rhea 23288, 23289; KEGG R00228; MetaNetX MNXR95210.
- ATP [cytosol] + H2O [cytosol] + Sodium [cytosol] → ADP [cytosol] + H+ [cytosol] + Sodium [extracellular space] + Phosphate [cytosol]. Sodium transport out via ABC system (EC 3.6.3.15, 3.6.3.7), encoded by k141_20_111. Rhea 14633, 14634; MetaNetX MNXR101802.
- Acetaldehyde + H+ + Nicotinamide adenine dinucleotide - reduced ⇌ Ethanol + Nicotinamide adenine dinucleotide in the cytosol. Alcohol dehydrogenase  reverse rxn  acetaldehyde   ethanol (EC 1.1.1.1, 1.1.1.71), encoded by k141_11_71 or k141_12_15. Rhea 25290, 25291; KEGG R00754; MetaNetX MNXR95725.
- Ethanol + Nicotinamide adenine dinucleotide ⇌ Acetaldehyde + H+ + Nicotinamide adenine dinucleotide - reduced in the cytosol. Alcohol dehydrogenase (ethanol) (EC 1.1.1.1, 1.1.1.71), encoded by k141_11_69 or k141_12_15. Rhea 25290, 25291; KEGG R00754; MetaNetX MNXR95725.

Subsystem: Pyruvate metabolism